53345.74 (emmamglass/PATHGENN), a genome-scale metabolic model of Enterococcus durans: subsystems with one or two reactions
The model file names no subsystems; reactions are grouped by the subsystem or pathway that their identifiers have in BiGG, VMH, KEGG or MetaCyc, so a group may be only a fragment of its pathway.
Gene identifiers with a prefix, such as edu:LIU_04045, appear to be sequence matches in KEGG and can belong to other species.

ribose phosphorylation
1. D-Ribose Pyranase, EC 5.-.-.-, 5.4.99.-, 5.4.99.62
   Ribose ⇌ beta-D-Ribofuranose  (cytosol)
   Genes: edu:LIU_04045

Carbon fixation in photosynthetic organisms
1. Transketolase, Putative, EC 2.2.1.1
   D-fructose-6-phosphate + Glyceraldehyde3-phosphate ⇌ D-Xylulose5-phosphate + D-Erythrose4-phosphate  (cytosol)
   Genes: edu:LIU_07580 or apv:Apar_0129
2. Sedoheptulose 1,7-Bisphosphate D-Glyceraldehyde-3-Phosphate-Lyase, EC 4.1.2.-, 4.1.2.13
   Glycerone-phosphate + D-Erythrose4-phosphate ⇌ Sedoheptulose 1,7-bisphosphate  (cytosol)
   Genes: edu:LIU_01040 or edu:LIU_01035 or edu:LIU_11785

trehalose degradation I (low osmolarity)
1. R06113, EC 3.2.1.122, 3.2.1.93
   H2O + Trehalose 6-phosphate ⇌ beta-D-Glucose + beta-D-Glucose 6-phosphate  (cytosol)
   Genes: edu:LIU_13175 or elp:P12B_c3817

beta-Alanine metabolism
1. L-Aspartate 1-Carboxy-Lyase (Beta-Alanine-Forming), EC 4.1.1.11, 4.1.1.15
   L-Aspartate + H+ → beta-Alanine + CO2  (cytosol)
   Genes: vni:VIBNI_A2557 or dto:TOL2_C15120
2. 3-Hydroxypropionyl-CoA hydro-lyase, EC 4.2.1.116, 4.2.1.17
   3-Hydroxypropanoyl-CoA ⇌ Acrylyl-CoA + H2O  (cytosol)
   Genes: dex:HWD60_13890

cyanate degradation
1. Carbonic acid hydro-lyase, EC 4.2.1.1
   H2CO3 + H+ ⇌ H2O + CO2  (cytosol)
   Genes: edu:LIU_07840 or ase:ACPL_6843 or alg:AQULUS_11450

Biosynthesis of ansamycins
1. 1-deoxy-1-imino-D-erythrose 4-phosphate synthase, EC 2.2.1.1
   ribose-5-phosphate + Aminofructose 6-phosphate ⇌ Iminoerythrose 4-phosphate + Sedoheptulose7-phosphate  (cytosol)
   Genes: edu:LIU_07580 or apv:Apar_0129

Arachidonic acid metabolism
1. Glutathione: 15-HPETE oxidoreductase, EC 1.11.1.9
   15(S)-HPETE + 2 GSH → 15(S)-HETE + H2O + Oxidized glutathione  (cytosol)
   Genes: edu:LIU_13065
2. Glutathione: 5-HPETE oxidoreductase, EC 1.11.1.9
   5(S)-HPETE + 2 GSH → 5-HETE + H2O + Oxidized glutathione  (cytosol)
   Genes: edu:LIU_13065

Aminoacyl-tRNA biosynthesis
1. Glu-Trna(Gln):L-Glutamine Amido-Ligase(Adp-Forming), EC 6.3.5.7
   Glu-tRNA(Gln) + H2O + ATP + L-Glutamine ⇌ Gln-tRNA(Gln) + ADP + Phosphate + L-Glutamate + H+  (cytosol)
   Genes: edu:LIU_09375 or edu:LIU_09385 or edu:LIU_09380 or ert:EUR_22340 or mru:mru_1426
2. Asp-tRNA(Asn):L-glutamine amido-ligase (ADP-forming), EC 6.3.5.6
   Asn-tRNA(Asn) + ADP + Phosphate + L-Glutamate + 2 H+ ⇌ Asp-tRNA(Asn) + H2O + ATP + L-Glutamine  (cytosol)
   Genes: edu:LIU_09375 or edu:LIU_09385 or edu:LIU_09380 or ert:EUR_22340

Ascorbate and aldarate metabolism
1. rxn07486, EC 2.7.1.69
   L-Ascorbate + Protein N-pros-phosphohistidine ⇌ L-Ascorbate 6-phosphate + Protein histidine  (cytosol)
   Genes: edu:LIU_11410 or sga:GALLO_2114 or bcir:C2I06_15950 or edu:LIU_11405 or edu:LIU_11400
2. L-ascorbate 6-phosphate lactonase, EC 3.1.1.-
   H2O + L-Ascorbate 6-phosphate ⇌ 3-keto-L-gulonate-6-phosphate  (cytosol)
   Genes: edu:LIU_11415 or plen:EIM92_01785

Ether lipid metabolism
1. R07385, EC 3.1.4.4
   Plasmenylethanolamine + H2O ⇌ 2-Acyl-1-(1-alkenyl)-sn-glycero-3-phosphate + H+ + Aminoethanol  (cytosol)
   Genes: dwd:DSCW_55880

citrate lyase activation
1. Atp:3'-Dephospho-Coa 5-Triphosphoribosyltransferase, EC 2.4.2.52, 2.7.8.25
   Dephospho-CoA + ATP ⇌ 2'-(5''-triphosphoribosyl)-3'-dephospho-CoA + Adenine  (cytosol)
   Genes: edu:LIU_13385 or auh:AWM75_07060

Styrene degradation
1. rxn03704, EC 1.13.11.2
   3-Vinylcatechol + O2 → 2-Hydroxy-6-oxoocta-2,4,7-trienoate + H+  (cytosol)
   Genes: edu:LIU_04025
2. Acrylamidase, EC 3.5.1.4
   Acrylamide + H2O → Acrylate + NH3  (cytosol)
   Genes: edu:LIU_08355 or lagg:B0E33_10030

superpathway of seleno-compound metabolism
1. O3-Acetyl-L-serine acetate-lyase (adding hydrogen sulfide), EC 2.5.1.47
   O-Acetyl-L-serine + Selenide ⇌ Selenocysteine + Acetate  (cytosol)
   Genes: edu:LIU_13050 or edu:LIU_07590

N-Glycan biosynthesis
1. GDPmannose:dolichyl-phosphate O-beta-D-mannosyltransferase, EC 2.4.1.83
   GDP-mannose + Dolichyl phosphate + H+ ⇌ Dolichyl phosphate D-mannose + GDP  (cytosol)
   Genes: mag:amb1082 or nph:NP_4658A

nylon-6 oligomer degradation
1. N-(6-Aminohexanoyl)-6-aminohexanoate amidohydrolase, EC 3.5.1.46
   N-(6-Aminohexanoyl)-6-aminohexanoate + H2O ⇌ 2 Epsilcapramine  (cytosol)
   Genes: ag:BAA05087

Lipopolysaccharide biosynthesis
1. sedoheptulose 7-phosphate isomerase, EC 5.3.1.28
   Sedoheptulose7-phosphate ⇌ D-Glycero-D-manno-heptose7-phosphate  (cytosol)
   Genes: magq:MGMAQ_0102
2. D-glycero-alpha-D-manno-heptose 7-phosphate aldose-ketose-isomerase, EC 5.3.1.28
   Sedoheptulose7-phosphate ⇌ (5R)-5-[(1R)-1-hydroxy-2-(phosphonatooxy)ethyl]-alpha-D-lyxopyranose  (cytosol)
   Genes: magq:MGMAQ_0102

Carbon fixation pathways in prokaryotes
1. Nadh-Dependent Fumarate Reductase, EC 1.3.1.6
   NAD + Succinate ⇌ Fumarate + NADH + H+  (cytosol)
   Genes: trd:THERU_02775
2. Propanoyl-Coa:Nadp+ 2-Oxidoreductase, Nucleus, EC 1.3.1.-, 1.3.1.84
   NADP + Propionyl-CoA ⇌ NADPH + H+ + Acrylyl-CoA  (cytosol)
   Genes: edu:LIU_04885 or pses:PSCI_5565

enterobacterial common antigen biosynthesis
1. Udp-N-Acetyl-D-Glucosamine:Undecaprenyl-Phosphate N-Acetyl-D-Glucosamine Phosphotransferase, EC 2.7.8.33
   Undecaprenylphosphate + UDP-N-acetylglucosamine ⇌ Undecaprenyl diphospho N-acetyl-glucosamine + UMP  (cytosol)
   Genes: bun:Bun01g_12450 or edu:LIU_05395 or dti:Desti_2538

beta-alanine biosynthesis II
1. Propionate--Coa Ligase, EC 6.2.1.1, 6.2.1.17
   ATP + CoA + Propionate → Propionyl-CoA + PPi + AMP + H+  (cytosol)
   Genes: tsc:TSC_c07440 or llm:llmg_0627

Biosynthesis of unsaturated fatty acids
1. rxn07573, EC 1.1.1.-
   3-Oxostearoyl-CoA + NADPH + H+ ⇌ 3-Hydroxystearoyl-CoA + NADP  (cytosol)
   Genes: prt:AUC31_01390 or edu:LIU_00700 or ehr:EHR_14215 or mye:AB431_13245

pyruvate fermentation to acetate and lactate I
1. Pyruvate Dehydrogenase, EC 1.2.1.-, 1.2.1.M10, 1.2.4.1
   NAD + CoA + Pyruvate ⇌ NADH + CO2 + Acetyl-CoA  (cytosol)
   Genes: ehr:EHR_12865 or edu:LIU_07070 or tsn:W908_07500 or edu:LIU_07065 or edu:LIU_07060

glycerol degradation V
1. Phosphoenolpyruvate:glycerone phosphotransferase, EC 2.7.1.121
   Phosphoenolpyruvate + Glycerone → Pyruvate + Glycerone-phosphate  (cytosol)
   Genes: ehr:EHR_03500 or rjg:CCGE525_31900 or edu:LIU_00060 or cai:Caci_1098 or edu:LIU_00065

superpathway of cytosolic glycolysis (plants), pyruvate dehydrogenase and TCA cycle
1. 2-Oxoglutarate dehydrogenase complex, EC 1.2.1.M9, 1.2.4.2, 1.8.1.4
   NAD + CoA + 2-Oxoglutarate ⇌ NADH + CO2 + Succinyl-CoA  (cytosol)
   Genes: edu:LIU_07070 or tsn:W908_07500

Sulfur metabolism
1. 3'-Phospho-5'-Adenylyl Sulfate 3'-Phosphohydrolase, EC 3.1.3.7
   H2O + 3-phosphoadenylylsulfate → Phosphate + APS  (cytosol)
   Genes: edu:LIU_12125 or csr:Cspa_c13420 or ssg:Selsp_1150
2. alkanesulfonate, reduced-FMN:oxygen oxidoreductase, EC 1.14.14.5
   Alkanesulfonate + O2 + FMNH2 ⇌ H2O + FMN + Sulfite + RCHO  (cytosol)
   Genes: pam:PANA_1376

Butirosin and neomycin biosynthesis
1. FMN reductase, EC 1.5.1.-, 1.5.1.29, 1.5.1.38
   FMN + NADPH + H+ ⇌ FMNH2 + NADP  (cytosol)
   Genes: edu:LIU_10735
2. FMNH2:NAD+ oxidoreductase, EC 1.5.1.-, 1.5.1.29, 1.5.1.39
   NAD + FMNH2 ⇌ NADH + FMN + H+  (cytosol)
   Genes: lje:BUE77_07795

Phosphonate and phosphinate metabolism
1. acetyl-CoA:demethylphosphinothricin N-acetyltransferase, EC 2.3.1.-, 2.3.1.183
   Demethylphosphinothricin + Acetyl-CoA ⇌ N-Adpt + CoA + H+  (cytosol)
   Genes: mmw:Mmwyl1_0488

Fatty Acid Degradation
1. Probable Enoyl-Coa Hydratase/Isomerase, EC 4.2.1.-, 4.2.1.17, 4.2.1.55
   Crotonyl-CoA + H2O ⇌ (S)-3-Hydroxybutyryl-CoA  (cytosol)
   Genes: dex:HWD60_13890
2. primary_alcohol:NAD+ oxidoreductase, EC 1.1.1.1, 1.1.1.71
   1-Alcohol + NAD ⇌ RCHO + NADH + H+  (cytosol)
   Genes: reh:H16_B1699 or edu:LIU_00250 or esi:Exig_1536 or lros:LROSL1_0248 or npu:Npun_F2137 or efc:EFAU004_00331

unsaturated, even numbered fatty acid beta-oxidation
1. Atech2, EC 4.2.1.119, 4.2.1.17, 4.2.1.55
   3-Hydroxybutanoyl-CoA ⇌ H2O + Crotonyl-CoA  (cytosol)
   Genes: dex:HWD60_13890

Naphthalene degradation
1. Alcohol:Nad+ Oxidoreductase, EC 1.1.1.1
   (2-Naphthyl)methanol + NAD ⇌ 2-Naphthaldehyde + NADH + H+  (cytosol)
   Genes: reh:H16_B1699 or edu:LIU_00250 or esi:Exig_1536 or lros:LROSL1_0248 or npu:Npun_F2137 or efc:EFAU004_00331
2. 1-Hydroxymethylnaphthalene:Nad+ Oxidoreductase, EC 1.1.1.1
   1-Naphthalenemethanol + NAD ⇌ 1-Naphthaldehyde + NADH + H+  (cytosol)
   Genes: reh:H16_B1699 or edu:LIU_00250 or esi:Exig_1536 or lros:LROSL1_0248 or npu:Npun_F2137 or efc:EFAU004_00331

Retinol metabolism
1. Retinol Dehydrogenase, EC 1.1.1.1, 1.1.1.105
   Retinol + NAD ⇌ Retinal + NADH + H+  (cytosol)
   Genes: reh:H16_B1699 or esi:Exig_1536 or lros:LROSL1_0248 or efc:EFAU004_00331

Glycosphingolipid biosynthesis - ganglio series
1. N-Acetyl-D-galactosaminyl-(N-acetylneuraminyl)-D-galactosyl-D- glucosylceramide N-acetylhexosaminohydrolase, EC 3.2.1.52
   GM2 + H2O ⇌ N-Acetyl-beta-D-galactosamine + GM3  (cytosol)
   Genes: efa:EF0114

Citrate cycle (TCA cycle)
1. Complex_II, EC 1.3.5.1
   Succinate + Q ⇌ QH2 + Fumarate  (cytosol)
   Genes: efc:EFAU004_00664 or crn:CAR_c23730 or jme:EEW87_016055
2. Pyruvic Carboxylase, EC 6.4.1.1
   ATP + Pyruvate + H2CO3 → ADP + Phosphate + Oxaloacetate + H+  (cytosol)
   Genes: ehr:EHR_12790

Cyanoamino acid metabolism
1. (R)-Prunasin beta-D-glucohydrolase, EC 3.2.1.118
   H2O + (R)-Prunasin ⇌ Mandelonitrile + ALPHA-D-GLUCOSE  (cytosol)
   Genes: noa:BKM31_32915 or edu:LIU_08025 or now:GBF35_11770
2. amygdalin beta-glucosidase, EC 3.2.1.117
   (R)-Prunasin + ALPHA-D-GLUCOSE ⇌ (R)-Amygdalin + H2O  (cytosol)
   Genes: noa:BKM31_32915 or edu:LIU_08025 or now:GBF35_11770

Lysine degradation
1. glutarate-semialdehyde:NAD+ oxidoreductase, EC 1.2.1.20
   5-Oxopentanoate + H2O + NAD ⇌ Glutarate + NADH + 2 H+  (cytosol)
   Genes: edu:LIU_02910
2. D-Lysine:2-oxocarboxylate aminotransferase, EC 2.6.1.21
   D-Lysine + 2-Oxo acid ⇌ 2-Oxo-6-aminocaproate + D-Amino acid  (cytosol)
   Genes: edu:LIU_07270

Carotenoid biosynthesis
1. Presqualene-Diphosphate Diphosphate-Lyase (15-Cis-4,4'-Diapophytoene-Forming), EC 2.5.1.96
   Presqualene diphosphate → PPi + H+ + Dehydrosqualene  (cytosol)
   Genes: edu:LIU_01925

Steroid biosynthesis
1. Farnesyl-diphosphate:farnesyl-diphosphate farnesyltransferase, EC 2.5.1.-, 2.5.1.103, 2.5.1.21
   2 Farnesyldiphosphate → PPi + H+ + Presqualene diphosphate  (cytosol)
   Genes: edu:LIU_01925

lactose degradation II
1. 3-Ketolactose Hydrolase, EC 3.2.1.23
   3-Ketolactose + H2O ⇌ 3-Keto-beta-D-galactose + beta-D-Glucose  (cytosol)
   Genes: lrs:PX52LOC_03356 or edu:LIU_09225 or alus:STSP2_02529 or edu:LIU_09230

Caprolactam degradation
1. epsilon-Caprolactone lactonohydrolase, EC 3.1.1.-, 3.1.1.17
   2-Oxepanone + H2O → 6-Hydroxyhexanoate + H+  (cytosol)
   Genes: lmoi:VV02_16325 or atn:FM020_16520
2. N-cyclohexylformamide hydro-lyase, EC 4.2.1.103
   N-Cyclohexylformamide + H+ ⇌ Cyclohexyl isocyanide + H2O  (cytosol)
   Genes: meta:Y590_04890

Biosynthesis of vancomycin group antibiotics
1. rxn04482
   (S)-4-Hydroxymandelate + FMN ⇌ 4-Hydroxybenzoylformate + FMNH2  (cytosol)
   Genes: mrm:A7982_09601 or amd:AMED_0893

Synthesis and degradation of ketone bodies
1. Hydroxymethylglutaryl Coa Synthase, Mitochondrial, EC 2.3.3.10, 4.1.3.5
   Acetoacetyl-CoA + H2O + Acetyl-CoA → HMG-CoA + CoA + H+  (cytosol)
   Genes: edu:LIU_06200

Lipoic acid metabolism
1. ATP:lipoate adenylyltransferase, EC 2.7.7.63
   (R)-Lipoic acid + ATP → PPi + Lipoyl-AMP  (cytosol)
   Genes: edu:LIU_06540 or edu:LIU_05035 or pbor:BSF38_04413
2. rxn07585, EC 2.7.7.63
   Lipoyl-AMP + Apoprotein ⇌ Protein N6-(lipoyl)lysine + AMP + 2 H+  (cytosol)
   Genes: edu:LIU_06540 or edu:LIU_05035 or pbor:BSF38_04413

Steroid hormone biosynthesis
1. Estrone 3-sulfate sulfohydrolase, EC 3.1.6.1, 3.1.6.2
   Estrone 3-sulfate + H2O → Estrone + Sulfate + H+  (cytosol)
   Genes: vir:X953_15095

molybdenum cofactor biosynthesis
1. Adenylyl-Molybdopterin:Molybdate Molybdate Transferase (Amp-Forming), EC 2.10.1.1
   Molybdate + 5'-O-{[({[(5aR,8R,9aR)-2-amino-4-oxo-6-sulfanyl-7-sulfido-3,5,5a,8,9a,10-hexahydro-4H-pyrano[3,2-g]pteridin-8-yl]methoxy}phosphinato)oxy]phosphinato}adenosine + H+ ⇌ Mo-molybdopterin + H2O + AMP  (cytosol)
   Genes: aai:AARI_04680 or iva:Isova_2221

D-Arginine and D-ornithine metabolism
1. D-Arginine:2-oxoglutarate aminotransferase, EC 2.6.1.21
   D-Arginine + 2-Oxo acid ⇌ 2-Oxo-5-guanidinopentanoate + D-Amino acid  (cytosol)
   Genes: edu:LIU_07270
2. D-Ornithine:2-oxoglutarate aminotransferase, EC 2.6.1.21
   D-Ornithine + 2-Oxo acid ⇌ 2-Oxo-5-aminovalerate + D-Amino acid  (cytosol)
   Genes: edu:LIU_07270

iron reduction and absorption
1. RXN-9458.ce
   2 Fe2+ [extracellular] → 2 Fe2+ [cytosol]

poly(ribitol phosphate) wall teichoic acid biosynthesis I (B. subtilis)
1. Udp-N-Acetyl-D-Mannosamine:N-Acetyl-Beta-D-Glucosaminyldiphosphoundecaprenol Beta-1,4-N-Acetylmannosaminyltransferase, EC 2.4.1.187
   Undecaprenyl diphospho N-acetyl-glucosamine + UDP-N-acetyl-D-mannosamine → N-Acetyl-beta-D-mannosaminyl-1,4-N-acetyl-D- glucosaminyldiphosphoundecaprenol + UDP  (cytosol)

L-lysine biosynthesis I
1. L-Aspartate-4-Semialdehyde Hydro-Lyase (Adding Pyruvate And Cyclizing), EC 4.2.1.52
   Pyruvate + L-Aspartate4-semialdehyde → Dihydrodipicolinate + 2 H2O + H+  (cytosol)

Toluene degradation
1. 4-hydroxybenzaldehyde:NAD+ oxidoreductase, EC 1.2.1.28, 1.2.1.64
   p-Hydroxybenzaldehyde + H2O + NAD → NADH + 2 H+ + 4-Hydroxybenzoate  (cytosol)

rubber biosynthesis
1. Farnesyl Diphosphate:Isopentenyl Diphosphate Farnesyl Cistransferase, EC 2.5.1.-
   Isopentenyldiphosphate + Farnesyldiphosphate → trans,trans,cis-Geranylgeranyl diphosphate + PPi + H+  (cytosol)

vanillin biosynthesis I
1. RXN-8871, EC 3.5.1.-
   H2O + 4-Coumarate → Acetate + p-Hydroxybenzaldehyde  (cytosol)

C4 photosynthetic carbon assimilation cycle, NAD-ME type
1. L-alanine transport via diffusion (extracellular to periplasm)
   L-Alanine [extracellular] → L-Alanine [cytosol]
2. L-aspartate transport via diffusion (extracellular to periplasm)
   L-Aspartate [extracellular] → L-Aspartate [cytosol]